1-Acyl-sn-glycero-3-phosphoethanolamine (N-C18:0) metabolism (SMP0694464)

Organism: Rhizobium etli
Category: Metabolite Pathway / Metabolic
Propagated by homology from SMP0653491

Description:
The metabolism of 1-Acyl-sn-glycero-3-phosphoethanolamine compounds represents a tightly coordinated sequence of biosynthetic and degradative processes that connect lipid metabolism with central carbon pathways such as glycolysis. The pathway typically begins with the formation of glycerol 3-phosphate, generated through the NADPH-dependent reduction of dihydroxyacetone phosphate (DHAP) by glycerol-3-phosphate dehydrogenase, linking the lipid pathway to glycolytic intermediates. This glycerol 3-phosphate then serves as a foundational scaffold for phospholipid biosynthesis. In the first acylation step, glycerol-3-phosphate acyltransferase transfers an acyl group from a corresponding acyl-CoA (such as lauroyl-, myristoyl-, or palmitoyl-CoA) to the sn-1 position, producing a lysophosphatidic acid (LysoPA) species. A second acyl chain, typically unsaturated, is added at the sn-2 position by 1-acylglycerol-3-phosphate O-acyltransferase, forming a fully acylated phosphatidic acid (PA). This PA is then activated by CDP-diglyceride synthetase using cytidine triphosphate (CTP) to yield CDP-diacylglycerol (CDP-DG), a key intermediate in the biosynthesis of phospholipids. Through the action of phosphatidylserine synthase, L-serine is incorporated to form phosphatidylserine (PS), which is subsequently decarboxylated by phosphatidylserine decarboxylase to produce phosphatidylethanolamine (PE). This PE can then undergo N-acylation of its ethanolamine headgroup, catalyzed by phospholipase A1, which transfers an additional acyl group (often saturated) from an acyl-CoA to form 1-Acyl-sn-glycero-3-phosphoethanolamine (N-acyl-PE). At this point, the N-acyl-PE molecule may function as a membrane-associated signaling or structural lipid. However, it can also be routed back into central metabolism. Glycerophosphoryl diester phosphodiesterase hydrolyzes the compound to yield 1-acyl-sn-glycerol 3-phosphate, ethanolamine, and a proton. The liberated ethanolamine is further catabolized by ethanolamine ammonia-lyase, which converts it into acetaldehyde and ammonia. Acetaldehyde is then oxidized by acetaldehyde dehydrogenase in the presence of NAD⁺ and Coenzyme A to form acetyl-CoA, a core metabolic intermediate that feeds directly into the TCA cycle or glycolysis via the acetyl-CoA.